AGORA 1.03 Blautia hydrogenotrophica DSM 10507: Plant polysaccharide degradation
Organism: Blautia hydrogenotrophica DSM 10507
3 reactions and 2 genes.

reaction | equation | compartment | EC | gene rule | PMID
RAFH: raffinose hydrolyzing enzyme | H2O + Raffinose => D-Fructose + Melibiose | cytosol | 3.2.1.26 | 476272.5.peg.1818 | -
GALS3: a-galactosidase (melibiose) | H2O + Melibiose => D-Galactose + D-glucose | cytosol | 3.2.1.22 | - | -
SUCR: sucrose hydrolyzing enzyme | H2O + Sucrose => D-Fructose + D-glucose | cytosol | 2.4.1.10, 2.4.1.4, 2.4.1.9 | 476272.5.peg.1860 | -

Genes: 476272.5.peg.1818, 476272.5.peg.1860